Porphyrin and chlorophyll metabolism in Bacillus sp. JCM 19056
Subsystem of 1460650.0 (lanl/friendlyNets), a genome-scale metabolic model of Bacillus sp. JCM 19056. It holds 22 reactions and 17 genes.
The model file names no subsystems; reactions are grouped by the subsystem or pathway that their identifiers have in BiGG, VMH, KEGG or MetaCyc, so a group may be only a fragment of its pathway.

1. Uroporphyrinogen I carboxy-lyase (rxn03384_c0), EC 4.1.1.37
   UroporphyrinogenI + 4 H+ => CoproporphyrinogenI + 4 CO2  (cytosol)
   Genes: WP_032875175.1

2. ATP:cob(I)yrinic acid-a,c-diamide Cobeta-adenosyltransferase (rxn03535_c0), EC 2.5.1.17
   Cob(I)yrinate diamide + ATP + H+ => Triphosphate + Adenosyl cobyrinate diamide  (cytosol)
   Genes: WP_077722819.1

3. 5-aminolevulinate hydro-lyase (adding 5-aminolevulinate and cyclizing; porphobilinogen-forming) (rxn00029_c0), EC 4.2.1.24
   2 5-Aminolevulinate => 2 H2O + H+ + Porphobilinogen  (cytosol)
   Genes: WP_094247687.1

4. porphobilinogen:(4-[2-carboxyethyl]-3-[carboxymethyl]pyrrol-2-yl)methyltransferase (hydrolysing) (rxn00060_c0), EC 2.5.1.61, 4.3.1.8
   4 Porphobilinogen + H2O => Hydroxymethylbilane + 4 NH3  (cytosol)
   Genes: WP_003152630.1

5. Hydroxymethylbilane hydro-lyase(cyclizing) (rxn02264_c0), EC 4.2.1.75
   Hydroxymethylbilane <=> UroporphyrinogenIII + H2O  (cytosol)
   Genes: WP_077721766.1 or WP_176283448.1 or WP_077722088.1

6. Uroporphyrinogen-III carboxy-lyase (rxn02288_c0), EC 4.1.1.37
   4 H+ + UroporphyrinogenIII => CoproporphyrinogenIII + 4 CO2  (cytosol)
   Genes: WP_032875175.1

7. S-Adenosyl-L-methionine:uroporphyrin-III C-methyltransferase (rxn02774_c0), EC 1.3.1.76
   Precorrin 2 + NAD <=> Sirohydrochlorin + NADH + 2 H+  (cytosol)
   Genes: WP_077722184.1

8. S-Adenosyl-L-methionine:uroporphyrin-III C-methyltransferase (rxn02056_c0), EC 4.99.1.4
   Siroheme + 2 H+ <=> Fe2+ + Sirohydrochlorin  (cytosol)
   Genes: WP_077722183.1

9. protoheme ferro-lyase (protoporphyrin-forming) (rxn00224_c0), EC 4.99.1.1
   Protoporphyrin + Fe2+ <=> Heme + 2 H+  (cytosol)
   Genes: WP_176283598.1

10. protoheme IX farnesyltransferase (rxn05120_c0), EC 2.5.1.-
   Heme + Farnesyldiphosphate + H2O => hemeO + PPi + H+  (cytosol)
   Genes: WP_003154486.1 or WP_077721952.1

11. (S)-4-Amino-5-oxopentanoate 4,5-aminomutase (rxn01629_c0), EC 5.4.3.8
   5-Aminolevulinate <=> L-Glutamate1-semialdehyde  (cytosol)
   Genes: WP_110085406.1 or WP_007408567.1

12. L-glutamate-semialdehyde: NADP+ oxidoreductase(L-glutamyl-tRNA(Glu)-forming) (rxn06591_c0), EC 1.2.1.70
   NADPH + H+ + L-Glutamyl-tRNA-Glu <=> NADP + L-Glutamate1-semialdehyde + tRNA-Glu  (cytosol)
   Genes: WP_003152628.1

13. L-Glutamate:tRNA(Glu) ligase (AMP-forming) (rxn06937_c0), EC 6.1.1.17, 6.1.1.24
   tRNA-Glu + ATP + L-Glutamate => L-Glutamyl-tRNA-Glu + PPi + AMP + H+  (cytosol)
   Genes: WP_015388783.1 or WP_015388783.1

14. ATP:cobinamide Cobeta-adenosyltransferase (rxn05029_c0), EC 2.5.1.17
   Cobinamide + ATP + H+ => Adenosyl cobinamide + Triphosphate  (cytosol)
   Genes: WP_077722819.1

15. rxn04413 (rxn04413_c0), EC 2.7.1.156
   GTP + Adenosyl cobinamide => GDP + H+ + Adenosyl cobinamide phosphate  (cytosol)

16. Adenosyl cobinamide phosphate guanyltransferase (rxn03537_c0), EC 2.7.7.62
   Adenosyl cobinamide phosphate + GTP => Adenosylcobinamide-GDP + PPi + H+  (cytosol)

17. Adenosylcobalamin 5'-phosphate synthase (rxn03538_c0), EC 2.7.8.26
   alpha-Ribazole + Adenosylcobinamide-GDP => H+ + GMP + Calomide  (cytosol)

18. Protoporphyrinogen-IX:oxygen oxidoreductase (rxn02304_c0), EC 1.3.3.4
   2 ProtoporphyrinogenIX + 3 O2 => 2 Protoporphyrin + 6 H2O  (cytosol)
   Genes: WP_176283229.1

19. protoporphyrinogen oxidase (rxn20627_c0), EC 1.3.3.4
   3 O2 + ProtoporphyrinogenIX <=> 3 H2O2 + Protoporphyrin  (cytosol)
   Genes: WP_176283229.1

20. ATP:cob(I)alamin Co-beta-adenosyltransferase (rxn01084_c0), EC 2.5.1.17
   ATP + Cbl => Calomide + Triphosphate  (cytosol)
   Genes: WP_077722819.1

21. Nicotinate-nucleotide:dimethylbenzimidazole phospho-D-ribosyltransferase (rxn02897_c0), EC 2.4.2.21
   Nicotinate ribonucleotide + Dimethylbenzimidazole => H+ + Niacin + alpha-Ribazole 5'-phosphate  (cytosol)

22. alpha-ribazole 5-phosphate phosphatase (rxn03150_c0), EC 3.1.3.73
   alpha-Ribazole 5'-phosphate + H2O => alpha-Ribazole + Phosphate  (cytosol)